One subsystem of AGORA2 Acinetobacter baumannii AC12, a genome-scale metabolic model of Acinetobacter baumannii AC12, version 2.01: 12 reactions and 24 genes.

reaction | equation | compartment | EC | gene rule | PMID
Acetyl-CoA:acetoacetyl-CoA transferase, reversible | Acetoacetyl-CoA + Acetate <-> Acetoacetate + Acetyl-CoA | cytosol | 2.8.3.8 | Acinetobacter_baumannii_AC12__.RAST.CDS.321 and unknown gene | -
acetoin dehydrogenase complex | (R)-Acetoin + CoA + NAD+ <-> Acetaldehyde + Acetyl-CoA + H+ + NADH | cytosol | 2.3.1.190 | Acinetobacter_baumannii_AC12__.RAST.CDS.290 and Acinetobacter_baumannii_AC12__.RAST.CDS.288 and Acinetobacter_baumannii_AC12__.RAST.CDS.287 and Acinetobacter_baumannii_AC12__.RAST.CDS.289 | -
Acetyl-CoA:butyrate-CoA transferase, reversible | Acetate + Butanoyl-CoA <-> Acetyl-CoA + Butyrate | cytosol | 2.8.3.8 | unknown gene and Acinetobacter_baumannii_AC12__.RAST.CDS.321 | -
acyl-CoA dehydrogenase (hexanoyl-CoA) | H+ + trans-Hex-2-enoyl-CoA + NADH <-> Hexanoyl-CoA (n-C6:0CoA) + NAD+ | cytosol | 1.3.8.1 | Acinetobacter_baumannii_AC12__.RAST.CDS.678 or Acinetobacter_baumannii_AC12__.RAST.CDS.800 or Acinetobacter_baumannii_AC12__.RAST.CDS.993 or Acinetobacter_baumannii_AC12__.RAST.CDS.3053 or Acinetobacter_baumannii_AC12__.RAST.CDS.2465 or Acinetobacter_baumannii_AC12__.RAST.CDS.856 | -
R R butanediol dehydrogenase | R R 2 3 Butanediol + NAD+ <-> (R)-Acetoin + H+ + NADH | cytosol | 1.1.1.4 | Acinetobacter_baumannii_AC12__.RAST.CDS.292 | -
Hydroxymethylglutaryl-CoA lyase | Hydroxymethylglutaryl-CoA -> Acetoacetate + Acetyl-CoA | cytosol | 4.1.3.4 | Acinetobacter_baumannii_AC12__.RAST.CDS.715 | -
malate decarboxylating oxidoreductase (decarboxylating) | D-Malate + NAD+ -> CO2 + NADH + Pyruvate | cytosol | 1.1.1.83 | Acinetobacter_baumannii_AC12__.RAST.CDS.2783 and Acinetobacter_baumannii_AC12__.RAST.CDS.2783 | -
acetoacetyl-CoA reductase reversible | Acetoacetyl-CoA + H+ + NADPH -> (S)-3-hydroxybutanoyl-CoA(4-) + NADP+ | cytosol | - | Acinetobacter_baumannii_AC12__.RAST.CDS.729 | -
(S)-3-Hydroxybutanoyl-coa[c] 3-epimerase | (S)-3-hydroxybutanoyl-CoA(4-) <-> (R)-3-hydroxybutanoyl-CoA(4-) | cytosol | 5.1.2.3 | Acinetobacter_baumannii_AC12__.RAST.CDS.3558 or Acinetobacter_baumannii_AC12__.RAST.CDS.2051 | -
(S,S)-Butane-2,3-diol:NAD+ oxidoreductase | (S,S)-2,3-Butanediol + NAD+ <-> (S)-Acetoin + H+ + NADH | cytosol | 1.1.1.76 | Acinetobacter_baumannii_AC12__.RAST.CDS.292 or Acinetobacter_baumannii_AC12__.RAST.CDS.291 | -
acyl-CoA dehydrogenase (butanoyl-CoA) | crotonoyl-CoA(4-) + H+ + NADH <-> Butanoyl-CoA + NAD+ | cytosol | 1.3.8.1 | (Acinetobacter_baumannii_AC12__.RAST.CDS.856 or Acinetobacter_baumannii_AC12__.RAST.CDS.3053 or Acinetobacter_baumannii_AC12__.RAST.CDS.2465 or Acinetobacter_baumannii_AC12__.RAST.CDS.678 or Acinetobacter_baumannii_AC12__.RAST.CDS.800 or Acinetobacter_baumannii_AC12__.RAST.CDS.993) or (Acinetobacter_baumannii_AC12__.RAST.CDS.737 or Acinetobacter_baumannii_AC12__.RAST.CDS.3013 or Acinetobacter_baumannii_AC12__.RAST.CDS.726 or Acinetobacter_baumannii_AC12__.RAST.CDS.670 or Acinetobacter_baumannii_AC12__.RAST.CDS.2690) | -
acyl-CoA dehydrogenase (butanoyl-CoA) | Butanoyl-CoA + FAD -> crotonoyl-CoA(4-) + FADH2 | cytosol | - | Acinetobacter_baumannii_AC12__.RAST.CDS.711 | -

Genes: Acinetobacter_baumannii_AC12__.RAST.CDS.3558, Acinetobacter_baumannii_AC12__.RAST.CDS.2051, Acinetobacter_baumannii_AC12__.RAST.CDS.321, Acinetobacter_baumannii_AC12__.RAST.CDS.856, Acinetobacter_baumannii_AC12__.RAST.CDS.3053, Acinetobacter_baumannii_AC12__.RAST.CDS.2465, Acinetobacter_baumannii_AC12__.RAST.CDS.678, Acinetobacter_baumannii_AC12__.RAST.CDS.800, Acinetobacter_baumannii_AC12__.RAST.CDS.993, Acinetobacter_baumannii_AC12__.RAST.CDS.737, Acinetobacter_baumannii_AC12__.RAST.CDS.3013, Acinetobacter_baumannii_AC12__.RAST.CDS.726, Acinetobacter_baumannii_AC12__.RAST.CDS.670, Acinetobacter_baumannii_AC12__.RAST.CDS.2690, Acinetobacter_baumannii_AC12__.RAST.CDS.711, Acinetobacter_baumannii_AC12__.RAST.CDS.290, Acinetobacter_baumannii_AC12__.RAST.CDS.288, Acinetobacter_baumannii_AC12__.RAST.CDS.287, Acinetobacter_baumannii_AC12__.RAST.CDS.289, Acinetobacter_baumannii_AC12__.RAST.CDS.292, Acinetobacter_baumannii_AC12__.RAST.CDS.715, Acinetobacter_baumannii_AC12__.RAST.CDS.2783, Acinetobacter_baumannii_AC12__.RAST.CDS.729, Acinetobacter_baumannii_AC12__.RAST.CDS.291

Subsystem: Butanoate metabolism